Cyanoamino acid metabolism in Geobacter metallireducens (strain GS-15 / ATCC 53774 / DSM 7210)
Subsystem of Path2Models BMID000000140926, a genome-scale metabolic model of Geobacter metallireducens (strain GS-15 / ATCC 53774 / DSM 7210). It holds 3 reactions and 7 genes.
The model assigns no subsystems; reactions are grouped by the KEGG pathway of their KEGG reaction, so a group may be only a fragment of its pathway. Arrows are two-way because the pipeline did not curate directions.

reaction | equation | compartment | EC | gene rule | PMID
5,10-Methylenetetrahydrofolate:glycine hydroxymethyltransferase | (6R)-5,10-methylenetetrahydrofolate + H2O + glycine <=> L-serine + (6S)-5,6,7,8-tetrahydrofolate | intracellular | 2.1.2.1 | Gmet_1605 or Gmet_3155 or MetaCyc_GHNY_1630_MONOMER | -
L-aspartate:ammonia ligase (AMP-forming) | H(+) + diphosphate(3-) + AMP + L-asparagine zwitterion <=> NH4(+) + ATP + L-aspartate(1-) | intracellular | 6.3.1.1, 6.3.5.4 | Gmet_2024 or Gmet_2172 or MetaCyc_GHNY_2062_MONOMER or MetaCyc_GHNY_2210_MONOMER | -
L-Asparagine amidohydrolase | NH4(+) + L-aspartate(1-) <=> L-asparagine zwitterion + H2O | intracellular | 3.5.1.1, 3.5.1.38, 3.5.5.4 | Gmet_2024 or Gmet_2172 | -

Genes: Gmet_1605, Gmet_3155, MetaCyc_GHNY_1630_MONOMER, Gmet_2024, Gmet_2172, MetaCyc_GHNY_2062_MONOMER, MetaCyc_GHNY_2210_MONOMER